A KEGG organism pathway
Organism: Bacillus anthracis SVA11 (Prokaryotes > Bacteria > Bacilli > Bacillus)
Genes are placed on KEGG's reference pathway by orthology. The organism may not use every step.

Reaction sequence 1:
1) beta-D-Glucose 6-phosphate => D-Glucono-1,5-lactone 6-phosphate. beta-D-Glucose 6-phosphate + NADP+ <=> D-Glucono-1,5-lactone 6-phosphate + NADPH + H+ (R02736, EC 1.1.1.363, 1.1.1.49). Catalysed by glucose-6-phosphate 1-dehydrogenase: BAPAT_3286. Alternatively: beta-D-Glucose 6-phosphate + NAD+ <=> D-Glucono-1,5-lactone 6-phosphate + NADH + H+ (R10907, EC 1.1.1.363). Catalysed by glucose-6-phosphate 1-dehydrogenase: BAPAT_3286.
2) D-Glucono-1,5-lactone 6-phosphate => 6-Phospho-D-gluconate. D-Glucono-1,5-lactone 6-phosphate + H2O <=> 6-Phospho-D-gluconate (R02035, EC 3.1.1.31). Catalysed by 6-phosphogluconolactonase: BAPAT_3280.
3) 6-Phospho-D-gluconate => D-Ribulose 5-phosphate. 6-Phospho-D-gluconate + NADP+ <=> D-Ribulose 5-phosphate + CO2 + NADPH + H+ (R01528, EC 1.1.1.44). Catalysed by 6-phosphogluconate dehydrogenase: BAPAT_0161, BAPAT_3284. Alternatively: 6-Phospho-D-gluconate + NAD+ <=> D-Ribulose 5-phosphate + CO2 + NADH + H+ (R10221, EC 1.1.1.343). Catalysed by 6-phosphogluconate dehydrogenase: BAPAT_0161, BAPAT_3284.
4) D-Ribulose 5-phosphate <=> D-Xylulose 5-phosphate (R01529, EC 5.1.3.1). Catalysed by ribulose-phosphate 3-epimerase: BAPAT_3832.
5) From the product of step 3: D-Ribulose 5-phosphate <=> D-Ribose 5-phosphate. D-Ribose 5-phosphate <=> D-Ribulose 5-phosphate (R01056, EC 5.3.1.6). Catalysed by ribose 5-phosphate isomerase A: BAPAT_2681; ribose 5-phosphate isomerase B: BAPAT_5332.
6) D-Ribose 5-phosphate + D-Xylulose 5-phosphate <=> Sedoheptulose 7-phosphate + D-Glyceraldehyde 3-phosphate. Sedoheptulose 7-phosphate + D-Glyceraldehyde 3-phosphate <=> D-Ribose 5-phosphate + D-Xylulose 5-phosphate (R01641, EC 2.2.1.1). Catalysed by transketolase: BAPAT_3285, BAPAT_3584.
7) Sedoheptulose 7-phosphate + D-Glyceraldehyde 3-phosphate <=> D-Erythrose 4-phosphate + D-Fructose 6-phosphate (R08575, EC 2.2.1.2). Catalysed by transaldolase: BAPAT_0648, BAPAT_3283.
8) D-Erythrose 4-phosphate + D-Xylulose 5-phosphate <=> D-Fructose 6-phosphate + D-Glyceraldehyde 3-phosphate. D-Fructose 6-phosphate + D-Glyceraldehyde 3-phosphate <=> D-Erythrose 4-phosphate + D-Xylulose 5-phosphate (R01067, EC 2.2.1.1). Catalysed by transketolase: BAPAT_3285, BAPAT_3584.
9) D-Fructose 6-phosphate <=> alpha-D-Glucose 6-phosphate. alpha-D-Glucose 6-phosphate <=> D-Fructose 6-phosphate (R13199, EC 5.3.1.9). Catalysed by glucose-6-phosphate isomerase: BAPAT_4920.
10) alpha-D-Glucose 6-phosphate <=> beta-D-Glucose 6-phosphate (R02739, EC 5.3.1.9). Catalysed by glucose-6-phosphate isomerase: BAPAT_4920.

Reaction sequence 2:
1) alpha-D-Glucose => alpha-D-Glucose 6-phosphate. ATP + alpha-D-Glucose <=> ADP + alpha-D-Glucose 6-phosphate (R01786, EC 2.7.1.2). Catalysed by glucokinase: BAPAT_4305.
2) alpha-D-Glucose 6-phosphate <=> D-Fructose 6-phosphate. Reaction R13199 (BAPAT_4920), as in step 9 of reaction sequence 1.
3) D-Fructose 6-phosphate => D-Fructose 1,6-bisphosphate. ATP + D-Fructose 6-phosphate <=> ADP + D-Fructose 1,6-bisphosphate (R00756, EC 2.7.1.11). Catalysed by 6-phosphofructokinase 1: BAPAT_4645.
4) D-Fructose 1,6-bisphosphate <=> Glycerone phosphate + D-Glyceraldehyde 3-phosphate (R01068, EC 4.1.2.13). Catalysed by fructose-bisphosphate aldolase, class II: BAPAT_2408, BAPAT_5349.
5) Glycerone phosphate <=> D-Glyceraldehyde 3-phosphate. D-Glyceraldehyde 3-phosphate <=> Glycerone phosphate (R01015, EC 5.3.1.1). Catalysed by triosephosphate isomerase (TIM): BAPAT_5145.
6) D-Glyceraldehyde 3-phosphate <=> 3-Phospho-D-glyceroyl phosphate. D-Glyceraldehyde 3-phosphate + Orthophosphate + NAD+ <=> 3-Phospho-D-glyceroyl phosphate + NADH + H+ (R01061, EC 1.2.1.12, 1.2.1.59). Catalysed by glyceraldehyde 3-phosphate dehydrogenase (phosphorylating): BAPAT_5147; glyceraldehyde-3-phosphate dehydrogenase (NAD(P)+) (phosphorylating): BAPAT_4629. Alternatively: D-Glyceraldehyde 3-phosphate + Orthophosphate + NADP+ <=> 3-Phospho-D-glyceroyl phosphate + NADPH + H+ (R01063, EC 1.2.1.59). Catalysed by glyceraldehyde-3-phosphate dehydrogenase (NAD(P)+) (phosphorylating): BAPAT_4629.
7) 3-Phospho-D-glyceroyl phosphate <=> 3-Phospho-D-glycerate. ATP + 3-Phospho-D-glycerate <=> ADP + 3-Phospho-D-glyceroyl phosphate (R01512, EC 2.7.2.3). Catalysed by phosphoglycerate kinase: BAPAT_5146.
8) 3-Phospho-D-glycerate <=> 2-Phospho-D-glycerate. 2-Phospho-D-glycerate <=> 3-Phospho-D-glycerate (R01518, EC 5.4.2.11, 5.4.2.12). Catalysed by 2,3-bisphosphoglycerate-dependent phosphoglycerate mutase: BAPAT_1663, BAPAT_1983, BAPAT_2381, BAPAT_3712, BAPAT_4992; 2,3-bisphosphoglycerate-independent phosphoglycerate mutase: BAPAT_5144.
9) 2-Phospho-D-glycerate <=> Phosphoenolpyruvate. 2-Phospho-D-glycerate <=> Phosphoenolpyruvate + H2O (R00658, EC 4.2.1.11). Catalysed by enolase 1/2/3: BAPAT_5143.
10) Phosphoenolpyruvate => Pyruvate. ATP + Pyruvate <=> ADP + Phosphoenolpyruvate (R00200, EC 2.7.1.40). Catalysed by pyruvate kinase: BAPAT_3238, BAPAT_4644.

Reaction sequence 3:
1) Acetyl-CoA + Oxaloacetate <=> Citrate. Citrate + CoA <=> Acetyl-CoA + H2O + Oxaloacetate (R00351, EC 2.3.3.1, 2.3.3.5). Catalysed by citrate synthase: BAPAT_2242; 2-methylcitrate synthase: BAPAT_4640.
2) Citrate => Isocitrate. Citrate <=> cis-Aconitate + H2O (R01325, EC 4.2.1.3). Catalysed by aconitate hydratase A / 2-methylisocitrate dehydratase: BAPAT_3518. Then: Isocitrate <=> cis-Aconitate + H2O (R01900, EC 4.2.1.3). Catalysed by aconitate hydratase A / 2-methylisocitrate dehydratase: BAPAT_3518. Alternatively: Citrate <=> Isocitrate (R01324, EC 4.2.1.3). Catalysed by aconitate hydratase A / 2-methylisocitrate dehydratase: BAPAT_3518.
3) Isocitrate => 2-Oxoglutarate. Isocitrate + NADP+ <=> Oxalosuccinate + NADPH + H+ (R01899, EC 1.1.1.42). Catalysed by isocitrate dehydrogenase: BAPAT_4639. Then: Oxalosuccinate <=> 2-Oxoglutarate + CO2 (R00268, EC 1.1.1.42). Catalysed by isocitrate dehydrogenase: BAPAT_4639. Alternatively: Isocitrate + NADP+ <=> 2-Oxoglutarate + CO2 + NADPH + H+ (R00267, EC 1.1.1.42). Catalysed by isocitrate dehydrogenase: BAPAT_4639.
4) 2-Oxoglutarate + Enzyme N6-(lipoyl)lysine => [Dihydrolipoyllysine-residue succinyltransferase] S-succinyldihydrolipoyllysine. 2-Oxoglutarate + Thiamin diphosphate <=> 3-Carboxy-1-hydroxypropyl-ThPP + CO2 (R00621, EC 1.2.4.2). Catalysed by 2-oxoglutarate dehydrogenase E1 component: BAPAT_1197. Then: 3-Carboxy-1-hydroxypropyl-ThPP + Enzyme N6-(lipoyl)lysine <=> [Dihydrolipoyllysine-residue succinyltransferase] S-succinyldihydrolipoyllysine + Thiamin diphosphate (R03316, EC 1.2.4.2). Catalysed by 2-oxoglutarate dehydrogenase E1 component: BAPAT_1197. Alternatively: 2-Oxoglutarate + Enzyme N6-(lipoyl)lysine <=> [Dihydrolipoyllysine-residue succinyltransferase] S-succinyldihydrolipoyllysine + CO2 (R01700, EC 1.2.4.2). Catalysed by 2-oxoglutarate dehydrogenase E1 component: BAPAT_1197.
5) [Dihydrolipoyllysine-residue succinyltransferase] S-succinyldihydrolipoyllysine => Succinyl-CoA + Enzyme N6-(dihydrolipoyl)lysine. Succinyl-CoA + Enzyme N6-(dihydrolipoyl)lysine <=> CoA + [Dihydrolipoyllysine-residue succinyltransferase] S-succinyldihydrolipoyllysine (R02570, EC 2.3.1.61). Catalysed by 2-oxoglutarate dehydrogenase E2 component (dihydrolipoamide succinyltransferase): BAPAT_1196.
6) Enzyme N6-(dihydrolipoyl)lysine => Enzyme N6-(lipoyl)lysine. Enzyme N6-(dihydrolipoyl)lysine + NAD+ <=> Enzyme N6-(lipoyl)lysine + NADH + H+ (R07618, EC 1.8.1.4). Catalysed by dihydrolipoyl dehydrogenase: BAPAT_2664, BAPAT_4010, BAPAT_4206.
Alternative to steps 4-5: 2-Oxoglutarate <=> Succinyl-CoA. 2 Reduced ferredoxin + Succinyl-CoA + CO2 + 2 H+ <=> 2 Oxidized ferredoxin + 2-Oxoglutarate + CoA (R01197, EC 1.2.7.11, 1.2.7.3). Catalysed by 2-oxoglutarate/2-oxoacid ferredoxin oxidoreductase subunit alpha: BAPAT_3746; 2-oxoglutarate/2-oxoacid ferredoxin oxidoreductase subunit beta: BAPAT_3745.
7) Succinyl-CoA <=> Succinate. ATP + Succinate + CoA <=> ADP + Orthophosphate + Succinyl-CoA (R00405, EC 6.2.1.5). Catalysed by succinyl-CoA synthetase alpha subunit: BAPAT_3807; succinyl-CoA synthetase beta subunit: BAPAT_3808. Alternatively: Succinyl-CoA + Acetate <=> Acetyl-CoA + Succinate (R10343, EC 2.8.3.18). Catalysed by succinyl-CoA:acetate CoA-transferase: BAPAT_1777.
8) Succinate <=> Fumarate. Quinone + Succinate <=> Hydroquinone + Fumarate (R02164, EC 1.3.5.1). Catalysed by succinate dehydrogenase flavoprotein subunit: BAPAT_4562; succinate dehydrogenase iron-sulfur subunit: BAPAT_4561; succinate dehydrogenase cytochrome b subunit: BAPAT_4563.
9) Fumarate <=> (S)-Malate. (S)-Malate <=> Fumarate + H2O (R01082, EC 4.2.1.2). Catalysed by fumarate hydratase, class I: BAPAT_0405; fumarate hydratase, class II: BAPAT_1684.
10) (S)-Malate => Oxaloacetate. (S)-Malate + NAD+ <=> Oxaloacetate + NADH + H+ (R00342, EC 1.1.1.37). Catalysed by malate dehydrogenase: BAPAT_4638. Alternatively: (S)-Malate + Quinone <=> Oxaloacetate + Hydroquinone (R00361, EC 1.1.5.4). Catalysed by malate dehydrogenase (quinone): BAPAT_2851.

Reaction sequence 4 (genes listed for only part of it):
1) Oxaloacetate + Propanoyl-CoA <=> 2-Methylcitrate. 2-Methylcitrate + CoA <=> Propanoyl-CoA + Oxaloacetate + H2O (R00931, EC 2.3.3.5). Catalysed by 2-methylcitrate synthase: BAPAT_4640.
2) 2-Methylcitrate => 2-Methyl-trans-aconitate. Reaction R11263. No gene is listed for this step.
3) 2-Methyl-trans-aconitate => (Z)-But-2-ene-1,2,3-tricarboxylate. Reaction R11264. No gene is listed for this step.
Alternative to steps 2-3: 2-Methylcitrate => (Z)-But-2-ene-1,2,3-tricarboxylate. 2-Methylcitrate <=> (Z)-But-2-ene-1,2,3-tricarboxylate + H2O (R04424, EC 4.2.1.79). Catalysed by 2-methylcitrate dehydratase: BAPAT_2243.
4) (Z)-But-2-ene-1,2,3-tricarboxylate <=> (2S,3R)-3-Hydroxybutane-1,2,3-tricarboxylate. (2S,3R)-3-Hydroxybutane-1,2,3-tricarboxylate <=> (Z)-But-2-ene-1,2,3-tricarboxylate + H2O (R04425, EC 4.2.1.99). Catalysed by aconitate hydratase A / 2-methylisocitrate dehydratase: BAPAT_3518.
5) (2S,3R)-3-Hydroxybutane-1,2,3-tricarboxylate <=> Succinate. (2S,3R)-3-Hydroxybutane-1,2,3-tricarboxylate <=> Pyruvate + Succinate (R00409, EC 4.1.3.30). Catalysed by isocitrate/methylisocitrate lyase: BAPAT_1072; methylisocitrate lyase: BAPAT_2244.
6) Succinate <=> Fumarate. Reaction R02164 (BAPAT_4562, BAPAT_4561, BAPAT_4563), as in step 8 of reaction sequence 3.
7) Fumarate <=> (S)-Malate. Reaction R01082 (BAPAT_0405, BAPAT_1684), as in step 9 of reaction sequence 3.
8) (S)-Malate => Oxaloacetate. Reaction R00342 (BAPAT_4638), as in step 10 of reaction sequence 3. Alternatively: Reaction R00361 (BAPAT_2851), as in step 10 of reaction sequence 3.

Reaction sequence 5:
1) Acetyl-CoA + Oxaloacetate <=> Citrate. Reaction R00351 (BAPAT_2242, BAPAT_4640), as in step 1 of reaction sequence 3.
2) Citrate => cis-Aconitate. Reaction R01325 (BAPAT_3518), as in step 2 of reaction sequence 3.
3) cis-Aconitate => Isocitrate. Reaction R01900 (BAPAT_3518), as in step 2 of reaction sequence 3.
4) Isocitrate => Glyoxylate. Isocitrate <=> Succinate + Glyoxylate (R00479, EC 4.1.3.1). Catalysed by isocitrate/methylisocitrate lyase: BAPAT_1072.
5) Acetyl-CoA + Glyoxylate <=> (S)-Malate. (S)-Malate + CoA <=> Acetyl-CoA + H2O + Glyoxylate (R00472, EC 2.3.3.9). Catalysed by malate synthase: BAPAT_1071.
6) (S)-Malate <=> Oxaloacetate. Reaction R00342 (BAPAT_4638), as in step 10 of reaction sequence 3.

Reaction sequence 6:
1) Glycine + Lipoylprotein <=> [Protein]-S8-aminomethyldihydrolipoyllysine + CO2 (R03425, EC 1.4.4.2). Catalysed by glycine cleavage system P protein (glycine dehydrogenase) subunit 1: BAPAT_4267; glycine cleavage system P protein (glycine dehydrogenase) subunit 2: BAPAT_4266.
2) [Protein]-S8-aminomethyldihydrolipoyllysine + Tetrahydrofolate <=> Dihydrolipoylprotein + 5,10-Methylenetetrahydrofolate + Ammonia (R04125, EC 2.1.2.10). Catalysed by glycine cleavage system T protein (aminomethyltransferase): BAPAT_4268.
3) Dihydrolipoylprotein => Lipoylprotein. Dihydrolipoylprotein + NAD+ <=> Lipoylprotein + NADH + H+ (R03815, EC 1.8.1.4). Catalysed by dihydrolipoyl dehydrogenase: BAPAT_2664, BAPAT_4010, BAPAT_4206.
4) From the substrate of step 2: Glycine + Tetrahydrofolate => Ammonia + 5,10-Methylenetetrahydrofolate. Glycine + Tetrahydrofolate + NAD+ <=> 5,10-Methylenetetrahydrofolate + Ammonia + CO2 + NADH + H+ (R01221, EC 1.4.1.27). Catalysed by glycine cleavage system P protein (glycine dehydrogenase) subunit 1: BAPAT_4267; glycine cleavage system P protein (glycine dehydrogenase) subunit 2: BAPAT_4266; dihydrolipoyl dehydrogenase: BAPAT_2664, BAPAT_4010, BAPAT_4206; glycine cleavage system T protein (aminomethyltransferase): BAPAT_4268; glycine cleavage system H protein: BAPAT_5015.

Reaction sequence 7:
1) L-Serine => O-Acetyl-L-serine. L-Serine + Acetyl-CoA <=> O-Acetyl-L-serine + CoA (R00586, EC 2.3.1.30). Catalysed by serine O-acetyltransferase: BAPAT_0086.
2) O-Acetyl-L-serine + Hydrogen sulfide => L-Cysteine. O-Acetyl-L-serine + Hydrogen sulfide <=> L-Cysteine + Acetate (R00897, EC 2.5.1.47). Catalysed by cysteine synthase: BAPAT_0065, BAPAT_1746.

Reaction sequence 8:
1) Acetyl-CoA <=> Acetyl phosphate. Acetyl-CoA + Orthophosphate <=> CoA + Acetyl phosphate (R00230, EC 2.3.1.8). Catalysed by phosphate acetyltransferase: BAPAT_5403.
2) Acetyl phosphate <=> Acetate. ATP + Acetate <=> ADP + Acetyl phosphate (R00315, EC 2.7.2.1). Catalysed by acetate kinase: BAPAT_4686.

Reaction sequence 9 (genes listed for only part of it):
1) CO2 + D-Ribulose 1,5-bisphosphate => 3-Phospho-D-glycerate. Reaction R00024. No gene is listed for this step.
2) 3-Phospho-D-glycerate <=> 3-Phospho-D-glyceroyl phosphate. Reaction R01512 (BAPAT_5146), as in step 7 of reaction sequence 2.
3) 3-Phospho-D-glyceroyl phosphate <=> D-Glyceraldehyde 3-phosphate. Reaction R01061 (BAPAT_5147, BAPAT_4629), as in step 6 of reaction sequence 2. Alternatively: Reaction R01063 (BAPAT_4629), as in step 6 of reaction sequence 2.
4) D-Glyceraldehyde 3-phosphate <=> Glycerone phosphate. Reaction R01015 (BAPAT_5145), as in step 5 of reaction sequence 2.
5) D-Glyceraldehyde 3-phosphate + Glycerone phosphate <=> D-Fructose 1,6-bisphosphate. Reaction R01068 (BAPAT_2408, BAPAT_5349), as in step 4 of reaction sequence 2.
6) D-Fructose 1,6-bisphosphate => D-Fructose 6-phosphate. D-Fructose 1,6-bisphosphate + H2O <=> D-Fructose 6-phosphate + Orthophosphate (R00762, EC 3.1.3.11). Catalysed by fructose-1,6-bisphosphatase II: BAPAT_4984, BAPAT_5347.
7) D-Fructose 6-phosphate + D-Glyceraldehyde 3-phosphate <=> D-Erythrose 4-phosphate + D-Xylulose 5-phosphate. Reaction R01067 (BAPAT_3285, BAPAT_3584), as in step 8 of reaction sequence 1.
8) D-Erythrose 4-phosphate + Glycerone phosphate => Sedoheptulose 1,7-bisphosphate. Sedoheptulose 1,7-bisphosphate <=> Glycerone phosphate + D-Erythrose 4-phosphate (R01829, EC 4.1.2.13). Catalysed by fructose-bisphosphate aldolase, class II: BAPAT_2408, BAPAT_5349.
9) From the product of step 7: D-Erythrose 4-phosphate + D-Fructose 6-phosphate <=> Sedoheptulose 7-phosphate + D-Glyceraldehyde 3-phosphate. Reaction R08575 (BAPAT_0648, BAPAT_3283), as in step 7 of reaction sequence 1.
10) From the product of step 8: Sedoheptulose 1,7-bisphosphate => Sedoheptulose 7-phosphate. Reaction R01845. No gene is listed for this step.
11) Sedoheptulose 7-phosphate + D-Glyceraldehyde 3-phosphate <=> D-Ribose 5-phosphate + D-Xylulose 5-phosphate. Reaction R01641 (BAPAT_3285, BAPAT_3584), as in step 6 of reaction sequence 1.
12) D-Ribose 5-phosphate <=> D-Ribulose 5-phosphate. Reaction R01056 (BAPAT_2681, BAPAT_5332), as in step 5 of reaction sequence 1.
13) From the product of step 11: D-Xylulose 5-phosphate <=> D-Ribulose 5-phosphate. Reaction R01529 (BAPAT_3832), as in step 4 of reaction sequence 1.
14) D-Ribulose 5-phosphate => D-Ribulose 1,5-bisphosphate. Reaction R01523. No gene is listed for this step.

Reaction sequence 10 (genes listed for only part of it):
1) Acetyl-CoA <=> Pyruvate. 2 Reduced ferredoxin + Acetyl-CoA + CO2 + 2 H+ <=> 2 Oxidized ferredoxin + Pyruvate + CoA (R01196, EC 1.2.7.11). Catalysed by 2-oxoglutarate/2-oxoacid ferredoxin oxidoreductase subunit alpha: BAPAT_3746; 2-oxoglutarate/2-oxoacid ferredoxin oxidoreductase subunit beta: BAPAT_3745.
2) Pyruvate => Phosphoenolpyruvate. Reaction R00199 or R00206. No gene is listed for this step.
3) Phosphoenolpyruvate => Oxaloacetate. Reaction R00345. No gene is listed for this step.
Alternative to steps 2-3: Pyruvate => Oxaloacetate. ATP + Pyruvate + HCO3- <=> ADP + Orthophosphate + Oxaloacetate (R00344, EC 6.4.1.1). Catalysed by pyruvate carboxylase: BAPAT_3988.
4) Oxaloacetate <=> (S)-Malate. Reaction R00342 (BAPAT_4638), as in step 10 of reaction sequence 3.
5) (S)-Malate <=> Fumarate. Reaction R01082 (BAPAT_0405, BAPAT_1684), as in step 9 of reaction sequence 3.
6) Fumarate <=> Succinate. Reaction R02164 (BAPAT_4562, BAPAT_4561, BAPAT_4563), as in step 8 of reaction sequence 3.
7) Succinate <=> Succinyl-CoA. Reaction R00405 (BAPAT_3807, BAPAT_3808), as in step 7 of reaction sequence 3.
8) Succinyl-CoA <=> 2-Oxoglutarate. Reaction R01197 (BAPAT_3746, BAPAT_3745), as in the alternative to steps 4-5 of reaction sequence 3.
9) 2-Oxoglutarate <=> Isocitrate. Reaction R00267 (BAPAT_4639), as in step 3 of reaction sequence 3.
10) Isocitrate => cis-Aconitate. Reaction R01900 (BAPAT_3518), as in step 2 of reaction sequence 3.
11) cis-Aconitate => Citrate. Reaction R01325 (BAPAT_3518), as in step 2 of reaction sequence 3.
12) Citrate => (3S)-Citryl-CoA. Reaction R01322. No gene is listed for this step.
13) (3S)-Citryl-CoA => Oxaloacetate + Acetyl-CoA. Reaction R00354. No gene is listed for this step.

Reaction sequence 11 (genes listed for only part of it):
1) 3-Phospho-D-glycerate => 3-Phosphonooxypyruvate. 3-Phospho-D-glycerate + NAD+ <=> 3-Phosphonooxypyruvate + NADH + H+ (R01513, EC 1.1.1.95). Catalysed by D-3-phosphoglycerate dehydrogenase / 2-oxoglutarate reductase: BAPAT_3176.
2) 3-Phosphonooxypyruvate => O-Phospho-L-serine. O-Phospho-L-serine + 2-Oxoglutarate <=> 3-Phosphonooxypyruvate + L-Glutamate (R04173, EC 2.6.1.52). Catalysed by phosphoserine aminotransferase: BAPAT_3177.
3) O-Phospho-L-serine => L-Serine. Reaction R00582. No gene is listed for this step.

Further reactions:
Acetyl-CoA => Malonyl-CoA. ATP + Acetyl-CoA + HCO3- <=> ADP + Orthophosphate + Malonyl-CoA (R00742, EC 6.4.1.2). Catalysed by acetyl-CoA carboxylase, biotin carboxylase subunit: BAPAT_2442, BAPAT_4227; acetyl-CoA carboxylase carboxyl transferase subunit alpha: BAPAT_4646; acetyl-CoA carboxylase carboxyl transferase subunit beta: BAPAT_4647; acetyl-CoA carboxylase biotin carboxyl carrier protein: BAPAT_2443, BAPAT_4228.
(S)-Methylmalonyl-CoA => (R)-Methylmalonyl-CoA. (R)-Methylmalonyl-CoA <=> (S)-Methylmalonyl-CoA (R02765, EC 5.1.99.1). Catalysed by methylmalonyl-CoA/ethylmalonyl-CoA epimerase: BAPAT_1824.
Crotonoyl-CoA <=> (S)-3-Hydroxybutanoyl-CoA. (S)-3-Hydroxybutanoyl-CoA <=> Crotonoyl-CoA + H2O (R03026, EC 4.2.1.150). Catalysed by short-chain-enoyl-CoA hydratase: BAPAT_2445, BAPAT_3430.
(S)-3-Hydroxybutanoyl-CoA <=> Acetoacetyl-CoA. (S)-3-Hydroxybutanoyl-CoA + NAD+ <=> Acetoacetyl-CoA + NADH + H+ (R01975, EC 1.1.1.35). Catalysed by 3-hydroxyacyl-CoA dehydrogenase: BAPAT_5033.
Acetoacetyl-CoA <=> Acetyl-CoA. 2 Acetyl-CoA <=> CoA + Acetoacetyl-CoA (R00238, EC 2.3.1.9). Catalysed by acetyl-CoA C-acetyltransferase: BAPAT_3528, BAPAT_4066, BAPAT_5358.
Acetoacetyl-CoA <=> (R)-3-Hydroxybutanoyl-CoA. (R)-3-Hydroxybutanoyl-CoA + NADP+ <=> Acetoacetyl-CoA + NADPH + H+ (R01977, EC 1.1.1.36). Catalysed by acetoacetyl-CoA reductase: BAPAT_1248.
(R)-3-Hydroxybutanoyl-CoA <=> Crotonoyl-CoA. (R)-3-Hydroxybutanoyl-CoA <=> Crotonoyl-CoA + H2O (R03027, EC 4.2.1.55). Catalysed by 3-hydroxybutyryl-CoA dehydratase: BAPAT_1244, BAPAT_1843.
(2S)-Ethylmalonyl-CoA <=> (2R)-Ethylmalonyl-CoA (R09979, EC 5.1.99.1). Catalysed by methylmalonyl-CoA/ethylmalonyl-CoA epimerase: BAPAT_1824.
Hydrogen peroxide => Oxygen. 2 Hydrogen peroxide <=> Oxygen + 2 H2O (R00009, EC 1.11.1.6). Catalysed by catalase: BAPAT_0813, BAPAT_1096, BAPAT_2905, BAPAT_3036.
Glycine => L-Serine. 5,10-Methylenetetrahydrofolate + Glycine + H2O <=> Tetrahydrofolate + L-Serine (R00945, EC 2.1.2.1). Catalysed by glycine hydroxymethyltransferase: BAPAT_5330.
(S)-Malate <=> Pyruvate. (S)-Malate + NAD+ <=> Pyruvate + CO2 + NADH + H+ (R00214, EC 1.1.1.38). Catalysed by malate dehydrogenase (oxaloacetate-decarboxylating): BAPAT_0557, BAPAT_1716, BAPAT_3019, BAPAT_4649.
Acetate => Acetyl-CoA. ATP + Acetate + CoA <=> AMP + Diphosphate + Acetyl-CoA (R00235, EC 6.2.1.1). Catalysed by acetyl-CoA synthetase: BAPAT_2447, BAPAT_4694, BAPAT_4713.
Formate + Tetrahydrofolate => 10-Formyltetrahydrofolate. Tetrahydrofolate + Formate + ATP <=> ADP + Orthophosphate + 10-Formyltetrahydrofolate (R00943, EC 6.3.4.3). Catalysed by formate--tetrahydrofolate ligase: BAPAT_2014.
10-Formyltetrahydrofolate => 5,10-Methenyltetrahydrofolate. 5,10-Methenyltetrahydrofolate + H2O <=> 10-Formyltetrahydrofolate + H+ (R01655, EC 3.5.4.9). Catalysed by methylenetetrahydrofolate dehydrogenase (NADP+) / methenyltetrahydrofolate cyclohydrolase: BAPAT_4224.
5,10-Methenyltetrahydrofolate => 5,10-Methylenetetrahydrofolate. 5,10-Methylenetetrahydrofolate + NADP+ <=> 5,10-Methenyltetrahydrofolate + NADPH (R01220, EC 1.5.1.5). Catalysed by methylenetetrahydrofolate dehydrogenase (NADP+) / methenyltetrahydrofolate cyclohydrolase: BAPAT_4224.
Propanoyl-CoA => Propenoyl-CoA. Electron-transferring flavoprotein + Propanoyl-CoA <=> Reduced electron-transferring flavoprotein + Propenoyl-CoA (R04432, EC 1.3.8.1). Catalysed by butyryl-CoA dehydrogenase: BAPAT_5355.
3-Oxopropanoate => Acetyl-CoA. 3-Oxopropanoate + CoA + NAD+ <=> Acetyl-CoA + CO2 + NADH + H+ (R00705, EC 1.2.1.18, 1.2.1.27). Catalysed by malonate-semialdehyde dehydrogenase (acetylating) / methylmalonate-semialdehyde dehydrogenase: BAPAT_2248, BAPAT_2403.
3-Oxopropanoate => Acetyl-CoA. 3-Oxopropanoate + CoA + NADP+ <=> Acetyl-CoA + CO2 + NADPH + H+ (R00706, EC 1.2.1.18). Catalysed by malonate-semialdehyde dehydrogenase (acetylating) / methylmalonate-semialdehyde dehydrogenase: BAPAT_2248, BAPAT_2403.
2-Dehydro-3-deoxy-D-gluconate => 2-Dehydro-3-deoxy-6-phospho-D-gluconate. ATP + 2-Dehydro-3-deoxy-D-gluconate <=> ADP + 2-Dehydro-3-deoxy-6-phospho-D-gluconate (R01541, EC 2.7.1.45). Catalysed by 2-dehydro-3-deoxygluconokinase: BAPAT_4889.
Oxaloacetate => Phosphoenolpyruvate. ATP + Oxaloacetate <=> ADP + Phosphoenolpyruvate + CO2 (R00341, EC 4.1.1.49). Catalysed by phosphoenolpyruvate carboxykinase (ATP): BAPAT_4818.
D-Ribose 5-phosphate <=> 5-Phospho-alpha-D-ribose 1-diphosphate. ATP + D-Ribose 5-phosphate <=> AMP + 5-Phospho-alpha-D-ribose 1-diphosphate (R01049, EC 2.7.6.1). Catalysed by ribose-phosphate pyrophosphokinase: BAPAT_0047.
Pyruvate => Acetyl-CoA. Pyruvate + CoA + NAD+ <=> Acetyl-CoA + CO2 + NADH + H+ (R00209, EC 1.2.1.104). Catalysed by pyruvate dehydrogenase E1 component subunit alpha: BAPAT_4013; pyruvate dehydrogenase E1 component subunit beta: BAPAT_4012; dihydrolipoyl dehydrogenase: BAPAT_2664, BAPAT_4010, BAPAT_4206; pyruvate dehydrogenase E2 component (dihydrolipoyllysine-residue acetyltransferase): BAPAT_2665, BAPAT_4011.
Butanoyl-CoA => Crotonoyl-CoA. Butanoyl-CoA + FAD <=> FADH2 + Crotonoyl-CoA (R01175, EC 1.3.8.1). Catalysed by butyryl-CoA dehydrogenase: BAPAT_5355.
(S)-3-Hydroxybutanoyl-CoA <=> Acetoacetyl-CoA. (S)-3-Hydroxybutanoyl-CoA + NADP+ <=> Acetoacetyl-CoA + NADPH + H+ (R01976, EC 1.1.1.157). Catalysed by 3-hydroxybutyryl-CoA dehydrogenase: BAPAT_5357.
D-Glyceraldehyde 3-phosphate => 3-Phospho-D-glycerate. D-Glyceraldehyde 3-phosphate + NADP+ + H2O <=> 3-Phospho-D-glycerate + NADPH + H+ (R01058, EC 1.2.1.9). Catalysed by glyceraldehyde-3-phosphate dehydrogenase (NADP+): BAPAT_0818.
2-Oxoglutarate => Succinyl-CoA. 2-Oxoglutarate + CoA + NAD+ <=> Succinyl-CoA + CO2 + NADH + H+ (R08549, EC 1.2.1.105). Catalysed by 2-oxoglutarate dehydrogenase E1 component: BAPAT_1197; dihydrolipoyl dehydrogenase: BAPAT_2664, BAPAT_4010, BAPAT_4206; 2-oxoglutarate dehydrogenase E2 component (dihydrolipoamide succinyltransferase): BAPAT_1196.
alpha-D-Glucose 6-phosphate <=> beta-D-Fructose 6-phosphate (R02740, EC 5.3.1.9). Catalysed by glucose-6-phosphate isomerase: BAPAT_4920.
L-Serine => Ammonia + Pyruvate. L-Serine <=> Pyruvate + Ammonia (R00220, EC 4.3.1.17, 4.3.1.19). Catalysed by L-serine dehydratase: BAPAT_3164, BAPAT_3165, BAPAT_4184, BAPAT_4185; threonine dehydratase: BAPAT_1767, BAPAT_2361.
Formate => CO2. Formate + NAD+ <=> H+ + CO2 + NADH (R00519, EC 1.17.1.9). Catalysed by formate dehydrogenase major subunit: BAPAT_0567, BAPAT_3477.
D-Gluconic acid => 6-Phospho-D-gluconate. ATP + D-Gluconic acid <=> ADP + 6-Phospho-D-gluconate (R01737, EC 2.7.1.12). Catalysed by gluconokinase: BAPAT_0159, BAPAT_3281.
Formaldehyde => Formate. S-(Hydroxymethyl)glutathione + NAD+ <=> S-Formylglutathione + NADH + H+ (R06983, EC 1.1.1.284). Catalysed by S-(hydroxymethyl)glutathione dehydrogenase / alcohol dehydrogenase: BAPAT_3004.
Formamide => Formate + Ammonia. Formamide + H2O <=> Formate + Ammonia (R00524, EC 3.5.1.49). Catalysed by formamidase: BAPAT_3980.
Links beta-D-Glucose and D-Glucono-1,5-lactone. beta-D-Glucose + NAD+ <=> D-Glucono-1,5-lactone + NADH + H+ (R01520, EC 1.1.1.47). Catalysed by glucose 1-dehydrogenase: BAPAT_4764.
Links beta-D-Glucose and D-Glucono-1,5-lactone. beta-D-Glucose + NADP+ <=> D-Glucono-1,5-lactone + NADPH + H+ (R01521, EC 1.1.1.47). Catalysed by glucose 1-dehydrogenase: BAPAT_4764.

Name of this pathway: Carbon metabolism - Bacillus anthracis SVA11
KEGG pathway bans01200
Class: Pathway map

Carbon metabolism is the most basic aspect of life. This map presents an overall view of central carbon metabolism, where the number of carbons is shown for each compound denoted by a circle, excluding a cofactor (CoA, CoM, THF, or THMPT) that is replaced by an asterisk. The map contains carbon utilization pathways of glycolysis (map00010), pentose phosphate pathway (map00030), and citrate cycle (map00020), and six known carbon fixation pathways (map00710 and map00720) as well as some pathways of methane metabolism (map00680). The six carbon fixation pathways are: (1) reductive pentose phosphate cycle (Calvin cycle) in plants and cyanobacteria that perform oxygenic photosynthesis, (2) reductive citrate cycle in photosynthetic green sulfur bacteria and some chemolithoautotrophs, (3) 3-hydroxypropionate bi-cycle in photosynthetic green nonsulfur bacteria, two variants of 4-hydroxybutyrate pathways in Crenarchaeota called (4) hydroxypropionate-hydroxybutyrate cycle and (5) dicarboxylate-hydroxybutyrate cycle, and (6) reductive acetyl-CoA pathway in methanogenic bacteria.

Modules complete in this genome:
Cysteine biosynthesis, serine => cysteine (M00021)
Citrate cycle, first carbon oxidation, oxaloacetate => 2-oxoglutarate (M00010)
Citrate cycle, second carbon oxidation, 2-oxoglutarate => oxaloacetate (M00011)
Glyoxylate cycle (M00012)
Glycolysis, core module involving three-carbon compounds (M00002)
Pentose phosphate pathway (Pentose phosphate cycle) (M00004)
PRPP biosynthesis, ribose-5P => PRPP (M00005)
Pentose phosphate pathway, oxidative phase, glucose-6P => ribulose-5P (M00006)
Glycolysis (Embden-Meyerhof pathway), glucose => pyruvate (M00001)
Pentose phosphate pathway, non-oxidative phase, fructose-6P => ribose-5P (M00007)
Citrate cycle (TCA cycle, Krebs cycle) (M00009)
Glycine cleavage system (M00621)
Phosphate acetyltransferase-acetate kinase pathway, acetyl-CoA => acetate (M00579)
Pyruvate oxidation, pyruvate => acetyl-CoA (M00307)
Methylcitrate cycle (M00982)
